One subsystem of Path2Models BMID000000140411, a genome-scale metabolic model of Treponema azotonutricium (strain ATCC BAA-888 / DSM 13862 / ZAS-9): 22 reactions and 36 genes.
The model assigns no subsystems; reactions are grouped by the KEGG pathway of their KEGG reaction, so a group may be only a fragment of its pathway. Arrows are two-way because the pipeline did not curate directions.

reaction | equation | compartment | EC | gene rule | PMID
5-phosphoribosylamine:diphosphate phospho-alpha-D-ribosyltransferase (glutamate-amidating) | H2O + L-glutamine zwitterion + 5-phosphoribosyl diphosphate <=> diphosphate(3-) + 5-phosphonato-D-ribosylaminium(1-) + L-glutamate | intracellular | 2.4.2.14 | TREAZ_2555 or MetaCyc_GHPL_3447_MONOMER | -
L-Aspartate:2-oxoglutarate aminotransferase | oxaloacetate + L-glutamate <=> 2-oxoglutarate + L-aspartate(1-) | intracellular | 2.6.1.1 | TREAZ_0465 or TREAZ_3608 or MetaCyc_GHPL_1873_MONOMER or MetaCyc_GHPL_2395_MONOMER or MetaCyc_GHPL_2547_MONOMER | -
L-Alanine:2-oxoglutarate aminotransferase | pyruvate + L-glutamate <=> 2-oxoglutarate + L-alanine zwitterion | intracellular | 2.6.1.2 | TREAZ_3608 or TREAZ_0465 | -
L-Glutamate:NADP+ oxidoreductase (transaminating) | H(+) + 2-oxoglutarate + L-glutamine zwitterion + NADPH <=> NADP(+) + 2 L-glutamate | intracellular | 1.4.1.13 | TREAZ_1585 or TREAZ_1587 or TREAZ_2284 or TREAZ_0465 or TREAZ_2459 or MetaCyc_GHPL_56_MONOMER or MetaCyc_GHPL_753_MONOMER or MetaCyc_GHPL_754_MONOMER | -
L-glutamate:NAD+ oxidoreductase (transaminating) | H(+) + NADH(2-) + 2-oxoglutarate + L-glutamine zwitterion <=> NAD(+) + 2 L-glutamate | intracellular | 1.4.1.14 | TREAZ_1585 or TREAZ_1587 or TREAZ_2284 or TREAZ_0465 or TREAZ_2459 | -
L-Glutamate:NADP+ oxidoreductase (deaminating) | H2O + NADP(+) + L-glutamate <=> H(+) + NH4(+) + 2-oxoglutarate + NADPH | intracellular | 1.4.1.13, 1.4.1.2, 1.4.1.3, 1.4.1.4 | TREAZ_2459 or TREAZ_0465 or TREAZ_1585 or TREAZ_1587 or TREAZ_2284 or MetaCyc_GHPL_56_MONOMER or MetaCyc_GHPL_753_MONOMER or MetaCyc_GHPL_754_MONOMER or MetaCyc_GHPL_3543_MONOMER | -
L-glutamate:NAD+ oxidoreductase (deaminating) | H2O + NAD(+) + L-glutamate <=> H(+) + NADH(2-) + NH4(+) + 2-oxoglutarate | intracellular | 1.4.1.2, 1.4.1.3, 1.4.1.4 | TREAZ_2459 or TREAZ_0465 or TREAZ_1585 or TREAZ_1587 or TREAZ_2284 | -
L-Alanine:NAD+ oxidoreductase (deaminating) | H2O + L-alanine zwitterion + NAD(+) <=> H(+) + NADH(2-) + NH4(+) + pyruvate | intracellular | 1.4.1.1 | TREAZ_3608 | -
L-Aspartate ammonia-lyase | NH4(+) + fumarate(2-) <=> L-aspartate(1-) | intracellular | 3.5.1.38, 4.3.1.1 | TREAZ_2975 or MetaCyc_GHPL_3028_MONOMER | -
IMP:L-aspartate ligase (GDP-forming) | H(+) + IMP(2-) + L-aspartate(1-) + GTP <=> 2 H(+) + GDP(2-) + N(6)-(1,2-dicarboxylatoethyl)-AMP(4-) + phosphate | intracellular | 6.3.4.4 | TREAZ_1565 or MetaCyc_GHPL_775_MONOMER | -
N6-(1,2-dicarboxyethyl)AMP AMP-lyase (fumarate-forming) | AMP + fumarate(2-) <=> N(6)-(1,2-dicarboxylatoethyl)-AMP(4-) | intracellular | 4.3.2.2 | TREAZ_1568 or MetaCyc_GHPL_772_MONOMER | -
carbamoyl-phosphate:L-aspartate carbamoyltransferase | H(+) + N-carbamoyl-L-aspartate(2-) + phosphate <=> carbamoyl phosphate(2-) + L-aspartate(1-) | intracellular | 2.1.3.2 | TREAZ_2116 or TREAZ_2117 or MetaCyc_GHPL_224_MONOMER | -
L-Citrulline:L-aspartate ligase (AMP-forming) | H(+) + diphosphate(3-) + AMP + (N(omega)-L-arginino)succinate(1-) <=> L-citrulline zwitterion + ATP + L-aspartate(1-) | intracellular | 6.3.4.5 | TREAZ_3360 or MetaCyc_GHPL_2643_MONOMER | -
L-alanine:oxaloacetate aminotransferase | pyruvate + L-aspartate(1-) <=> L-alanine zwitterion + oxaloacetate | intracellular | 2.6.1.12 | TREAZ_3608 | -
L-Alanine:glyoxylate aminotransferase | pyruvate + glycine <=> L-alanine zwitterion + glyoxylate | intracellular | 2.6.1.44 | TREAZ_3608 | -
L-aspartate:L-glutamine amido-ligase (AMP-forming) | H2O + ATP + L-glutamine zwitterion + L-aspartate(1-) <=> H(+) + diphosphate(3-) + AMP + L-asparagine zwitterion + L-glutamate | intracellular | 6.3.5.4 | TREAZ_1585 or TREAZ_1587 or TREAZ_2284 | -
L-Asparagine amidohydrolase | NH4(+) + L-aspartate(1-) <=> L-asparagine zwitterion + H2O | intracellular | 3.5.1.1, 3.5.1.38, 3.5.5.4 | MetaCyc_GHPL_13_MONOMER | -
L-Glutamate:ammonia ligase (ADP-forming) | H(+) + L-glutamine zwitterion + ADP + phosphate <=> NH4(+) + ATP + L-glutamate | intracellular | 6.3.1.2 | TREAZ_2961 or MetaCyc_GHPL_3042_MONOMER | -
L-glutamine:D-fructose-6-phosphate isomerase (deaminating) | L-glutamine zwitterion + beta-D-fructofuranose 6-phosphate(2-) <=> 2-ammonio-2-deoxy-D-glucopyranose 6-phosphate(1-) + L-glutamate | intracellular | 2.6.1.16 | TREAZ_1628 or TREAZ_0235 or TREAZ_1372 or MetaCyc_GHPL_712_MONOMER | -
L-Glutamine amidohydrolase | H2O + L-glutamine zwitterion <=> NH4(+) + L-glutamate | intracellular | 1.4.1.13, 1.4.7.1, 3.5.1.2, 3.5.1.38, 4.3.3.6, 6.3.5.4, 6.3.5.5 | TREAZ_2961 or MetaCyc_GHPL_3032_MONOMER or MetaCyc_GHPL_56_MONOMER or MetaCyc_GHPL_753_MONOMER or MetaCyc_GHPL_754_MONOMER | -
hydrogen-carbonate:L-glutamine amido-ligase (ADP-forming, carbamate-phosphorylating) | H2O + 2 ATP + L-glutamine zwitterion + bicarbonate <=> 2 H(+) + carbamoyl phosphate(2-) + 2 ADP + L-glutamate + phosphate | intracellular | 6.3.5.5 | - | -
2-(Nomega-L-arginino)succinate arginine-lyase (fumarate-forming) | L-argininium(1+) + fumarate(2-) <=> (N(omega)-L-arginino)succinate(1-) | intracellular | 4.3.2.1 | TREAZ_3361 or MetaCyc_GHPL_2642_MONOMER | -

Genes: TREAZ_2555, MetaCyc_GHPL_3447_MONOMER, TREAZ_1568, MetaCyc_GHPL_772_MONOMER, TREAZ_1565, MetaCyc_GHPL_775_MONOMER, TREAZ_2116, TREAZ_2117, MetaCyc_GHPL_224_MONOMER, TREAZ_0465, TREAZ_3608, MetaCyc_GHPL_1873_MONOMER, MetaCyc_GHPL_2395_MONOMER, MetaCyc_GHPL_2547_MONOMER, TREAZ_3360, MetaCyc_GHPL_2643_MONOMER, TREAZ_2975, MetaCyc_GHPL_3028_MONOMER, TREAZ_3361, MetaCyc_GHPL_2642_MONOMER, TREAZ_1585, TREAZ_1587, TREAZ_2284, TREAZ_2459, MetaCyc_GHPL_56_MONOMER, MetaCyc_GHPL_753_MONOMER, MetaCyc_GHPL_754_MONOMER, MetaCyc_GHPL_3543_MONOMER, TREAZ_2961, MetaCyc_GHPL_3042_MONOMER, TREAZ_1628, TREAZ_0235, TREAZ_1372, MetaCyc_GHPL_712_MONOMER, MetaCyc_GHPL_3032_MONOMER, MetaCyc_GHPL_13_MONOMER

Subsystem: Alanine, aspartate and glutamate metabolism